One subsystem of Path2Models BMID000000141405, a genome-scale metabolic model of Acinetobacter baumannii (strain AYE): 9 reactions and 13 genes.
The model assigns no subsystems; reactions are grouped by the KEGG pathway of their KEGG reaction, so a group may be only a fragment of its pathway. Arrows are two-way because the pipeline did not curate directions.

reaction | equation | compartment | EC | gene rule | PMID
Protocatechuate:oxygen 3,4-oxidoreductase (decyclizing) | 2 H(+) + 3-carboxy-cis,cis-muconate(3-) <-> 3,4-dihydroxybenzoate + dioxygen | intracellular | 1.13.11.3 | ABAYE1680 or ABAYE1681 or MetaCyc_GJXF_1633_MONOMER or MetaCyc_GJXF_1634_MONOMER | -
phenanthrene 9,10-monooxygenase | H2O + 9,10-epoxy-9,10-dihydrophenanthrene + NAD(+) <-> H(+) + NADH(2-) + phenanthrene + dioxygen | intracellular | 1.14.13.- | ABAYE0435 or ABAYE2606 or ABAYE2614 | -
R05655 | H2O + 1-phenanthrol + NAD(+) <-> H(+) + NADH(2-) + phenanthrene + dioxygen | intracellular | 1.14.13.- | ABAYE0435 or ABAYE2606 or ABAYE2614 | -
phenanthrene 1,2-monooxygenase | H2O + 1,2-epoxy-1,2-dihydrophenanthrene + NAD(+) <-> H(+) + NADH(2-) + phenanthrene + dioxygen | intracellular | 1.14.13.- | ABAYE0435 or ABAYE2606 or ABAYE2614 | -
Phthalate,NADH:oxygen oxidoreductase (4,5-hydroxylating) | H(+) + NADH(2-) + phthalate(2-) + dioxygen <-> cis-4,5-dihydroxycyclohexa-2,6-diene-1,2-dicarboxylate(2-) + NAD(+) | intracellular | 1.14.12.7 | MetaCyc_GJXF_2523_MONOMER | -
R05657 | 1-phenanthrol + CH3-R <-> L-argininium(1+) + 1-methoxyphenanthrene | intracellular | 2.1.1.- | ABAYE0624 or ABAYE2481 or ABAYE2566 or ABAYE2871 | -
R09180 | CH3-R + 1-Hydroxy-6-methoxypyrene <-> 1,6-Dimethoxypyrene + L-argininium(1+) | intracellular | 2.1.1.- | ABAYE0624 or ABAYE2481 or ABAYE2566 or ABAYE2871 | -
R09177 | H(+) + S-adenosyl-L-homocysteine + 1-Methoxypyrene <-> S-adenosyl-L-methionine + 1-Hydroxypyrene | intracellular | 2.1.1.- | ABAYE0624 or ABAYE2481 or ABAYE2566 or ABAYE2871 | -
Dihydrocoumarin lactonohydrolase | H2O + 3,4-dihydrocoumarin <-> H(+) + 3-(2-hydroxyphenyl)propanoate | intracellular | 3.1.1.35 | MetaCyc_GJXF_1681_MONOMER | -

Subsystem: Polycyclic aromatic hydrocarbon degradation